A KEGG organism pathway
Organism: Enterobacter ludwigii EN-119 (Prokaryotes > Bacteria > Enterobacteria > Enterobacter) (part 1 of 2)
The steps and any description are KEGG's general ones. This genome's genes are matched to them by orthology.

## Reaction sequence 1
1) L-Glutamate => L-Glutamyl-tRNA(Glu). tRNA(Glu) + L-Glutamate + ATP <=> L-Glutamyl-tRNA(Glu) + Diphosphate + AMP (R05578, EC 6.1.1.17). Catalysed by glutamyl-tRNA synthetase: BH714_12325.
2) L-Glutamyl-tRNA(Glu) => (S)-4-Amino-5-oxopentanoate. L-Glutamyl-tRNA(Glu) + NADPH + H+ <=> (S)-4-Amino-5-oxopentanoate + tRNA(Glu) + NADP+ (R04109, EC 1.2.1.70). Catalysed by glutamyl-tRNA reductase: BH714_09015.
3) (S)-4-Amino-5-oxopentanoate => 5-Aminolevulinate. 5-Aminolevulinate <=> (S)-4-Amino-5-oxopentanoate (R02272, EC 5.4.3.8). Catalysed by glutamate-1-semialdehyde 2,1-aminomutase: BH714_18660.
4) 5-Aminolevulinate => Porphobilinogen. 2 5-Aminolevulinate <=> Porphobilinogen + 2 H2O (R00036, EC 4.2.1.24). Catalysed by porphobilinogen synthase: BH714_00510.
5) Porphobilinogen => Hydroxymethylbilane. 4 Porphobilinogen + H2O <=> Hydroxymethylbilane + 4 Ammonia (R00084, EC 2.5.1.61). Catalysed by hydroxymethylbilane synthase: BH714_23125.
6) Hydroxymethylbilane => Uroporphyrinogen III. Hydroxymethylbilane <=> Uroporphyrinogen III + H2O (R03165, EC 4.2.1.75). Catalysed by uroporphyrinogen-III synthase: BH714_23120.
7) Uroporphyrinogen III => Coproporphyrinogen III. Uroporphyrinogen III <=> Coproporphyrinogen III + 4 CO2 (R03197, EC 4.1.1.37). Catalysed by uroporphyrinogen decarboxylase: BH714_16290.
8) Coproporphyrinogen III => Protoporphyrinogen IX. Coproporphyrinogen III + Oxygen <=> Protoporphyrinogen IX + 2 CO2 + 2 H2O (R03220, EC 1.3.3.3). Catalysed by coproporphyrinogen III oxidase: BH714_12480. Alternatively: Coproporphyrinogen III + 2 S-Adenosyl-L-methionine <=> Protoporphyrinogen IX + 2 CO2 + 2 L-Methionine + 2 5'-Deoxyadenosine (R06895, EC 1.3.98.3). Catalysed by oxygen-independent coproporphyrinogen III oxidase: BH714_14920.
9) Protoporphyrinogen IX => Protoporphyrin. Protoporphyrinogen IX + 3 Quinone <=> Protoporphyrin + 3 Hydroquinone (R09489, EC 1.3.5.3). Catalysed by menaquinone-dependent protoporphyrinogen oxidase: hemG (BH714_23320).
10) Protoporphyrin => Heme. Protoporphyrin + Fe2+ <=> Heme + 2 H+ (R00310, EC 4.98.1.1). Catalysed by protoporphyrin/coproporphyrin ferrochelatase: BH714_01100.

## Reaction sequence 2
1) Malonyl-[acyl-carrier protein] => Malonyl-[acp] methyl ester. S-Adenosyl-L-methionine + Malonyl-[acyl-carrier protein] <=> S-Adenosyl-L-homocysteine + Malonyl-[acp] methyl ester (R09543, EC 2.1.1.197). Catalysed by malonyl-CoA O-methyltransferase: BH714_02750.
2) Malonyl-[acp] methyl ester => 3-Ketoglutaryl-[acp] methyl ester. Malonyl-[acp] methyl ester + Malonyl-[acyl-carrier protein] <=> 3-Ketoglutaryl-[acp] methyl ester + CO2 + Acyl-carrier protein (R10115, EC 2.3.1.179, 2.3.1.41). Catalysed by 3-oxoacyl-[acyl-carrier-protein] synthase I: BH714_12050, BH714_14170; 3-oxoacyl-[acyl-carrier-protein] synthase II: BH714_04540, BH714_14185.
3) 3-Ketoglutaryl-[acp] methyl ester => 3-Hydroxyglutaryl-[acp] methyl ester. 3-Ketoglutaryl-[acp] methyl ester + NADPH + H+ <=> 3-Hydroxyglutaryl-[acp] methyl ester + NADP+ (R10116, EC 1.1.1.100). Catalysed by 3-oxoacyl-[acyl-carrier protein] reductase: BH714_01740, BH714_01755, BH714_02005, BH714_03145, fabG (BH714_04530), BH714_14180, BH714_17165.
4) 3-Hydroxyglutaryl-[acp] methyl ester => Enoylglutaryl-[acp] methyl ester. 3-Hydroxyglutaryl-[acp] methyl ester <=> Enoylglutaryl-[acp] methyl ester + H2O (R10117, EC 4.2.1.59). Catalysed by 3-hydroxyacyl-[acyl-carrier-protein] dehydratase: BH714_18780.
5) Enoylglutaryl-[acp] methyl ester => Glutaryl-[acp] methyl ester. Enoylglutaryl-[acp] methyl ester + NADPH + H+ <=> Glutaryl-[acp] methyl ester + NADP+ (R10118, EC 1.3.1.10). Catalysed by enoyl-[acyl-carrier protein] reductase I: BH714_08280.
6) Glutaryl-[acp] methyl ester => 3-Ketopimeloyl-[acp] methyl ester. Glutaryl-[acp] methyl ester + Malonyl-[acyl-carrier protein] <=> 3-Ketopimeloyl-[acp] methyl ester + CO2 + Acyl-carrier protein (R10119, EC 2.3.1.179, 2.3.1.41). Catalysed by 3-oxoacyl-[acyl-carrier-protein] synthase I: BH714_12050, BH714_14170; 3-oxoacyl-[acyl-carrier-protein] synthase II: BH714_04540, BH714_14185.
7) 3-Ketopimeloyl-[acp] methyl ester => 3-Hydroxypimeloyl-[acp] methyl ester. 3-Ketopimeloyl-[acp] methyl ester + NADPH + H+ <=> 3-Hydroxypimeloyl-[acp] methyl ester + NADP+ (R10120, EC 1.1.1.100). Catalysed by 3-oxoacyl-[acyl-carrier protein] reductase: BH714_01740, BH714_01755, BH714_02005, BH714_03145, fabG, BH714_14180, BH714_17165.
8) 3-Hydroxypimeloyl-[acp] methyl ester => Enoylpimeloyl-[acp] methyl ester. 3-Hydroxypimeloyl-[acp] methyl ester <=> Enoylpimeloyl-[acp] methyl ester + H2O (R10121, EC 4.2.1.59). Catalysed by 3-hydroxyacyl-[acyl-carrier-protein] dehydratase: BH714_18780.
9) Enoylpimeloyl-[acp] methyl ester => Pimeloyl-[acyl-carrier protein] methyl ester. Enoylpimeloyl-[acp] methyl ester + NADPH + H+ <=> Pimeloyl-[acyl-carrier protein] methyl ester + NADP+ (R10122, EC 1.3.1.10). Catalysed by enoyl-[acyl-carrier protein] reductase I: BH714_08280.
10) Pimeloyl-[acyl-carrier protein] methyl ester => Pimeloyl-[acyl-carrier protein]. Pimeloyl-[acyl-carrier protein] methyl ester + H2O <=> Pimeloyl-[acyl-carrier protein] + Methanol (R09725, EC 3.1.1.85). Catalysed by pimeloyl-[acyl-carrier protein] methyl ester esterase: BH714_13795.

## Reaction sequence 3
1) GTP => 2,5-Diamino-6-(5-phospho-D-ribosylamino)pyrimidin-4(3H)-one. GTP + 4 H2O <=> Formate + 2,5-Diamino-6-(5-phospho-D-ribosylamino)pyrimidin-4(3H)-one + 2 Orthophosphate (R00425, EC 3.5.4.25). Catalysed by GTP cyclohydrolase II: BH714_08345.
2) 2,5-Diamino-6-(5-phospho-D-ribosylamino)pyrimidin-4(3H)-one => 5-Amino-6-(5'-phosphoribosylamino)uracil. 2,5-Diamino-6-(5-phospho-D-ribosylamino)pyrimidin-4(3H)-one + H2O <=> 5-Amino-6-(5'-phosphoribosylamino)uracil + Ammonia (R03459, EC 3.5.4.26). Catalysed by diaminohydroxyphosphoribosylaminopyrimidine deaminase / 5-amino-6-(5-phosphoribosylamino)uracil reductase: BH714_00740.
3) 5-Amino-6-(5'-phosphoribosylamino)uracil => 5-Amino-6-(5'-phospho-D-ribitylamino)uracil. 5-Amino-6-(5'-phospho-D-ribitylamino)uracil + NADP+ <=> 5-Amino-6-(5'-phosphoribosylamino)uracil + NADPH + H+ (R03458, EC 1.1.1.193). Catalysed by diaminohydroxyphosphoribosylaminopyrimidine deaminase / 5-amino-6-(5-phosphoribosylamino)uracil reductase: BH714_00740.
4) 5-Amino-6-(5'-phospho-D-ribitylamino)uracil => 5-Amino-6-(1-D-ribitylamino)uracil. 5-Amino-6-(5'-phospho-D-ribitylamino)uracil + H2O <=> 5-Amino-6-(1-D-ribitylamino)uracil + Orthophosphate (R07280, EC 3.1.3.104). Catalysed by FMN hydrolase / 5-amino-6-(5-phospho-D-ribitylamino)uracil phosphatase: BH714_03130; FMN hydrolase / 5-amino-6-(5-phospho-D-ribitylamino)uracil phosphatase: BH714_23160.
5) New starting compound: D-Ribulose 5-phosphate => L-3,4-Dihydroxybutan-2-one 4-phosphate. D-Ribulose 5-phosphate <=> L-3,4-Dihydroxybutan-2-one 4-phosphate + Formate (R07281, EC 4.1.99.12). Catalysed by 3,4-dihydroxy 2-butanone 4-phosphate synthase: BH714_20625.
6) 5-Amino-6-(1-D-ribitylamino)uracil + L-3,4-Dihydroxybutan-2-one 4-phosphate => 6,7-Dimethyl-8-(D-ribityl)lumazine. 5-Amino-6-(1-D-ribitylamino)uracil + L-3,4-Dihydroxybutan-2-one 4-phosphate <=> 6,7-Dimethyl-8-(D-ribityl)lumazine + 2 H2O + Orthophosphate (R04457, EC 2.5.1.78). Catalysed by 6,7-dimethyl-8-ribityllumazine synthase: BH714_00745.
7) 6,7-Dimethyl-8-(D-ribityl)lumazine => Riboflavin. 2 6,7-Dimethyl-8-(D-ribityl)lumazine <=> Riboflavin + 5-Amino-6-(1-D-ribitylamino)uracil (R00066, EC 2.5.1.9). Catalysed by riboflavin synthase: BH714_05780.
8) Riboflavin => FMN. ATP + Riboflavin <=> ADP + FMN (R00549, EC 2.7.1.26). Catalysed by riboflavin kinase / FMN adenylyltransferase: BH714_18080.
9) FMN => FAD. ATP + FMN <=> Diphosphate + FAD (R00161, EC 2.7.7.2). Catalysed by riboflavin kinase / FMN adenylyltransferase: BH714_18080.

## Reaction sequence 4
1) Chorismate <=> Isochorismate (R01717, EC 5.4.4.2). Catalysed by menaquinone-specific isochorismate synthase: BH714_11765.
2) Isochorismate => 2-Succinyl-5-enolpyruvyl-6-hydroxy-3-cyclohexene-1-carboxylate. Isochorismate + 2-Oxoglutarate <=> 2-Succinyl-5-enolpyruvyl-6-hydroxy-3-cyclohexene-1-carboxylate + CO2 (R08165, EC 2.2.1.9). Catalysed by 2-succinyl-5-enolpyruvyl-6-hydroxy-3-cyclohexene-1-carboxylate synthase: BH714_11760.
3) 2-Succinyl-5-enolpyruvyl-6-hydroxy-3-cyclohexene-1-carboxylate => (1R,6R)-6-Hydroxy-2-succinylcyclohexa-2,4-diene-1-carboxylate. 2-Succinyl-5-enolpyruvyl-6-hydroxy-3-cyclohexene-1-carboxylate <=> (1R,6R)-6-Hydroxy-2-succinylcyclohexa-2,4-diene-1-carboxylate + Pyruvate (R08166, EC 4.2.99.20). Catalysed by 2-succinyl-6-hydroxy-2,4-cyclohexadiene-1-carboxylate synthase: BH714_11755.
4) (1R,6R)-6-Hydroxy-2-succinylcyclohexa-2,4-diene-1-carboxylate => 2-Succinylbenzoate. 2-Succinylbenzoate + H2O <=> (1R,6R)-6-Hydroxy-2-succinylcyclohexa-2,4-diene-1-carboxylate (R04031, EC 4.2.1.113). Catalysed by o-succinylbenzoate synthase: BH714_11745.
5) 2-Succinylbenzoate => 2-Succinylbenzoyl-CoA. ATP + 2-Succinylbenzoate + CoA <=> AMP + Diphosphate + 2-Succinylbenzoyl-CoA (R04030, EC 6.2.1.26). Catalysed by o-succinylbenzoate---CoA ligase: BH714_11740.
6) 2-Succinylbenzoyl-CoA => 1,4-Dihydroxy-2-naphthoyl-CoA. 2-Succinylbenzoyl-CoA <=> 1,4-Dihydroxy-2-naphthoyl-CoA + H2O (R07263, EC 4.1.3.36). Catalysed by naphthoate synthase: BH714_11750.
7) 1,4-Dihydroxy-2-naphthoyl-CoA => 1,4-Dihydroxy-2-naphthoate. 1,4-Dihydroxy-2-naphthoyl-CoA + H2O <=> 1,4-Dihydroxy-2-naphthoate + CoA (R07262, EC 3.1.2.28). Catalysed by 1,4-dihydroxy-2-naphthoyl-CoA hydrolase: BH714_05545.
8) 1,4-Dihydroxy-2-naphthoate + all-trans-Polyprenyl diphosphate => Demethylmenaquinol. all-trans-Polyprenyl diphosphate + 1,4-Dihydroxy-2-naphthoate <=> Demethylmenaquinol + Diphosphate + CO2 (R10757, EC 2.5.1.74). Catalysed by 1,4-dihydroxy-2-naphthoate polyprenyltransferase: BH714_14620.
9) Demethylmenaquinol => Menaquinol. Demethylmenaquinol + S-Adenosyl-L-methionine <=> Menaquinol + S-Adenosyl-L-homocysteine (R09736, EC 2.1.1.163). Catalysed by demethylmenaquinone methyltransferase / 2-methoxy-6-polyprenyl-1,4-benzoquinol methylase: BH714_23245.

## Reaction sequence 5
1) Chorismate <=> 4-Hydroxybenzoate. 4-Hydroxybenzoate + Pyruvate <=> Chorismate (R01302, EC 4.1.3.40). Catalysed by chorismate lyase: BH714_19035.
2) 4-Hydroxybenzoate + all-trans-Polyprenyl diphosphate => 4-Hydroxy-3-polyprenylbenzoate. all-trans-Polyprenyl diphosphate + 4-Hydroxybenzoate <=> 4-Hydroxy-3-polyprenylbenzoate + Diphosphate (R05000, EC 2.5.1.39). Catalysed by 4-hydroxybenzoate polyprenyltransferase: BH714_19040.
3) 4-Hydroxy-3-polyprenylbenzoate => 2-Polyprenylphenol. 2-Polyprenylphenol + CO2 <=> 4-Hydroxy-3-polyprenylbenzoate (R04985, EC 4.1.1.98). Catalysed by 4-hydroxy-3-polyprenylbenzoate decarboxylase: BH714_23285; flavin prenyltransferase: BH714_11990, BH714_21975.
4) 2-Polyprenylphenol => 2-Polyprenyl-6-hydroxyphenol. 2-Polyprenylphenol + NADPH + H+ + Oxygen <=> 2-Polyprenyl-6-hydroxyphenol + NADP+ + H2O (R08768, EC 1.14.13.240). Catalysed by 2-polyprenylphenol 6-hydroxylase: BH714_21245.
5) 2-Polyprenyl-6-hydroxyphenol => 2-Polyprenyl-6-methoxyphenol. 2-Polyprenyl-6-hydroxyphenol + S-Adenosyl-L-methionine <=> 2-Polyprenyl-6-methoxyphenol + S-Adenosyl-L-homocysteine (R08769, EC 2.1.1.222). Catalysed by 2-polyprenyl-6-hydroxyphenyl methylase / 3-demethylubiquinone-9 3-methyltransferase: BH714_11660.
6) 2-Polyprenyl-6-methoxyphenol => 2-Methoxy-6-all-trans-polyprenyl-1,4-benzoquinol. 2-Polyprenyl-6-methoxyphenol + Oxygen <=> 2-Methoxy-6-all-trans-polyprenyl-1,4-benzoquinol + H2O (R12658, EC 1.14.13.-). Catalysed by 2-octaprenyl-6-methoxyphenol hydroxylase: BH714_21240.
7) 2-Methoxy-6-all-trans-polyprenyl-1,4-benzoquinol => 5-Methoxy-2-methyl-3-(all-trans-polyprenyl)benzene-1,4-diol. S-Adenosyl-L-methionine + 2-Methoxy-6-all-trans-polyprenyl-1,4-benzoquinol <=> S-Adenosyl-L-homocysteine + 5-Methoxy-2-methyl-3-(all-trans-polyprenyl)benzene-1,4-diol (R09737, EC 2.1.1.201). Catalysed by demethylmenaquinone methyltransferase / 2-methoxy-6-polyprenyl-1,4-benzoquinol methylase: BH714_23245.
8) 5-Methoxy-2-methyl-3-(all-trans-polyprenyl)benzene-1,4-diol => 3-Demethylubiquinol. 5-Methoxy-2-methyl-3-(all-trans-polyprenyl)benzene-1,4-diol + Reduced acceptor + Oxygen <=> 3-Demethylubiquinol + Acceptor + H2O (R12067, EC 1.14.99.60). Catalysed by 3-demethoxyubiquinol 3-hydroxylase: ubiF (BH714_02275).
9) 3-Demethylubiquinol => Ubiquinol. S-Adenosyl-L-methionine + 3-Demethylubiquinol <=> S-Adenosyl-L-homocysteine + Ubiquinol (R12657, EC 2.1.1.64). Catalysed by 2-polyprenyl-6-hydroxyphenyl methylase / 3-demethylubiquinone-9 3-methyltransferase: BH714_11660.

## Reaction sequence 6 (genes listed for only part of it)
1) GTP => Formamidopyrimidine nucleoside triphosphate. GTP + H2O <=> Formamidopyrimidine nucleoside triphosphate (R00428, EC 3.5.4.16). Catalysed by GTP cyclohydrolase IA: BH714_11395.
2) Formamidopyrimidine nucleoside triphosphate => 2,5-Diaminopyrimidine nucleoside triphosphate. Formamidopyrimidine nucleoside triphosphate + H2O <=> 2,5-Diaminopyrimidine nucleoside triphosphate + Formate (R05046, EC 3.5.4.16). Catalysed by GTP cyclohydrolase IA: BH714_11395.
3) 2,5-Diaminopyrimidine nucleoside triphosphate <=> 2,5-Diamino-6-(5'-triphosphoryl-3',4'-trihydroxy-2'-oxopentyl)-amino-4-oxopyrimidine (R05048, EC 3.5.4.16). Catalysed by GTP cyclohydrolase IA: BH714_11395.
4) 2,5-Diamino-6-(5'-triphosphoryl-3',4'-trihydroxy-2'-oxopentyl)-amino-4-oxopyrimidine => 7,8-Dihydroneopterin 3'-triphosphate. 7,8-Dihydroneopterin 3'-triphosphate + H2O <=> 2,5-Diamino-6-(5'-triphosphoryl-3',4'-trihydroxy-2'-oxopentyl)-amino-4-oxopyrimidine (R04639, EC 3.5.4.16). Catalysed by GTP cyclohydrolase IA: BH714_11395.
5) 7,8-Dihydroneopterin 3'-triphosphate => Dihydroneopterin phosphate. 7,8-Dihydroneopterin 3'-triphosphate + H2O <=> Dihydroneopterin phosphate + Diphosphate (R04638, EC 3.6.1.67). Catalysed by dihydroneopterin triphosphate diphosphatase: BH714_09700.
6) Dihydroneopterin phosphate => 7,8-Dihydroneopterin. Reaction R04621. No gene is listed for this step.
* Alternative to steps 5-6: 7,8-Dihydroneopterin 3'-triphosphate => 7,8-Dihydroneopterin. 7,8-Dihydroneopterin 3'-triphosphate + 3 H2O <=> 7,8-Dihydroneopterin + 3 Orthophosphate (R04620, EC 3.1.3.1). Catalysed by alkaline phosphatase: BH714_00575.
7) 7,8-Dihydroneopterin => 6-(Hydroxymethyl)-7,8-dihydropterin. 7,8-Dihydroneopterin <=> Glycolaldehyde + 6-(Hydroxymethyl)-7,8-dihydropterin (R03504, EC 4.1.2.25). Catalysed by 7,8-dihydroneopterin aldolase/epimerase/oxygenase: folB (BH714_20585).
8) 6-(Hydroxymethyl)-7,8-dihydropterin => 6-Hydroxymethyl-7,8-dihydropterin diphosphate. ATP + 6-(Hydroxymethyl)-7,8-dihydropterin <=> AMP + 6-Hydroxymethyl-7,8-dihydropterin diphosphate (R03503, EC 2.7.6.3). Catalysed by 2-amino-4-hydroxy-6-hydroxymethyldihydropteridine diphosphokinase: BH714_18600.
9) From the product of step 7: 6-(Hydroxymethyl)-7,8-dihydropterin => Dihydropteroate. 6-(Hydroxymethyl)-7,8-dihydropterin + 4-Aminobenzoate <=> Dihydropteroate + H2O (R03066, EC 2.5.1.15). Catalysed by dihydropteroate synthase: BH714_19910.
10) From the product of step 8: 6-Hydroxymethyl-7,8-dihydropterin diphosphate => Dihydropteroate. 6-Hydroxymethyl-7,8-dihydropterin diphosphate + 4-Aminobenzoate <=> Diphosphate + Dihydropteroate (R03067, EC 2.5.1.15). Catalysed by dihydropteroate synthase: BH714_19910.
11) Dihydropteroate => Dihydrofolate. ATP + Dihydropteroate + L-Glutamate <=> ADP + Orthophosphate + Dihydrofolate (R02237, EC 6.3.2.12, 6.3.2.17). Catalysed by dihydrofolate synthase / folylpolyglutamate synthase: BH714_12010.
12) Dihydrofolate <=> Tetrahydrofolate. Tetrahydrofolate + NAD+ <=> Dihydrofolate + NADH + H+ (R00936, EC 1.5.1.3). Catalysed by dihydrofolate reductase: folA (BH714_18175). Alternatively: Tetrahydrofolate + NADP+ <=> Dihydrofolate + NADPH + H+ (R00939, EC 1.5.1.3). Catalysed by dihydrofolate reductase: folA.

## Reaction sequence 7 (genes listed for only part of it)
1) Sulfur-carrier protein => Adenylyl-[sulfur-carrier protein]. Sulfur-carrier protein + ATP <=> Adenylyl-[sulfur-carrier protein] + Diphosphate (R07459, EC 2.7.7.73). Catalysed by sulfur carrier protein ThiS adenylyltransferase: BH714_16265.
2) Adenylyl-[sulfur-carrier protein] => Thiocarboxy-[sulfur-carrier protein]. [Enzyme]-S-sulfanylcysteine + Adenylyl-[sulfur-carrier protein] + Reduced acceptor <=> AMP + Thiocarboxy-[sulfur-carrier protein] + [Enzyme]-cysteine + Acceptor (R07461, EC 2.8.1.4). Catalysed by tRNA uracil 4-sulfurtransferase: BH714_00780.
3) New starting compound: L-Tyrosine => Iminoglycine. L-Tyrosine + S-Adenosyl-L-methionine + Reduced acceptor <=> Iminoglycine + 4-Cresol + 5'-Deoxyadenosine + L-Methionine + Acceptor (R10246, EC 4.1.99.19). Catalysed by 2-iminoacetate synthase: BH714_16250.
4) 1-Deoxy-D-xylulose 5-phosphate + Iminoglycine + Thiocarboxy-[sulfur-carrier protein] => 2-[(2R,5Z)-2-Carboxy-4-methylthiazol-5(2H)-ylidene]ethyl phosphate. 1-Deoxy-D-xylulose 5-phosphate + Iminoglycine + Thiocarboxy-[sulfur-carrier protein] <=> 2-[(2R,5Z)-2-Carboxy-4-methylthiazol-5(2H)-ylidene]ethyl phosphate + Sulfur-carrier protein + 2 H2O (R10247, EC 2.8.1.10). Catalysed by thiazole synthase: BH714_16255.
5) 2-[(2R,5Z)-2-Carboxy-4-methylthiazol-5(2H)-ylidene]ethyl phosphate => 2-(2-Carboxy-4-methylthiazol-5-yl)ethyl phosphate. Reaction R09977. No gene is listed for this step.
6) New starting compound: Aminoimidazole ribotide => 4-Amino-2-methyl-5-(phosphooxymethyl)pyrimidine. Aminoimidazole ribotide + S-Adenosyl-L-methionine <=> 4-Amino-2-methyl-5-(phosphooxymethyl)pyrimidine + 5'-Deoxyadenosine + L-Methionine + Formate + CO (R03472, EC 4.1.99.17). Catalysed by phosphomethylpyrimidine synthase: BH714_16275.
7) 4-Amino-2-methyl-5-(phosphooxymethyl)pyrimidine => 4-Amino-5-hydroxymethyl-2-methylpyrimidine diphosphate. ATP + 4-Amino-2-methyl-5-(phosphooxymethyl)pyrimidine <=> ADP + 4-Amino-5-hydroxymethyl-2-methylpyrimidine diphosphate (R04509, EC 2.7.4.7). Catalysed by hydroxymethylpyrimidine/phosphomethylpyrimidine kinase: BH714_11165.
8) 4-Amino-5-hydroxymethyl-2-methylpyrimidine diphosphate + 2-(2-Carboxy-4-methylthiazol-5-yl)ethyl phosphate => Thiamin monophosphate. 4-Amino-5-hydroxymethyl-2-methylpyrimidine diphosphate + 2-(2-Carboxy-4-methylthiazol-5-yl)ethyl phosphate <=> Thiamin monophosphate + Diphosphate + CO2 (R10712, EC 2.5.1.3). Catalysed by thiamine-phosphate pyrophosphorylase: BH714_16270.
9) Thiamin monophosphate => Thiamin diphosphate. ATP + Thiamin monophosphate <=> ADP + Thiamin diphosphate (R00617, EC 2.7.4.16). Catalysed by thiamine-monophosphate kinase: BH714_00755.

## Reaction sequence 8
1) L-Glutamyl-tRNA(Glu) => (S)-4-Amino-5-oxopentanoate. Reaction R04109 (BH714_09015), as in step 2 of reaction sequence 1.
2) (S)-4-Amino-5-oxopentanoate => 5-Aminolevulinate. Reaction R02272 (BH714_18660), as in step 3 of reaction sequence 1.
3) 5-Aminolevulinate => Porphobilinogen. Reaction R00036 (BH714_00510), as in step 4 of reaction sequence 1.
4) Porphobilinogen => Hydroxymethylbilane. Reaction R00084 (BH714_23125), as in step 5 of reaction sequence 1.
5) Hydroxymethylbilane => Uroporphyrinogen III. Reaction R03165 (BH714_23120), as in step 6 of reaction sequence 1.
6) Uroporphyrinogen III => Precorrin 2. 2 S-Adenosyl-L-methionine + Uroporphyrinogen III <=> 2 S-Adenosyl-L-homocysteine + Precorrin 2 (R03194, EC 2.1.1.107). Catalysed by uroporphyrin-III C-methyltransferase / precorrin-2 dehydrogenase / sirohydrochlorin ferrochelatase: BH714_13650, BH714_21890; uroporphyrin-III C-methyltransferase: BH714_23115.
7) Precorrin 2 => Sirohydrochlorin. Precorrin 2 + NAD+ <=> Sirohydrochlorin + NADH + H+ (R03947, EC 1.3.1.76). Catalysed by uroporphyrin-III C-methyltransferase / precorrin-2 dehydrogenase / sirohydrochlorin ferrochelatase: BH714_13650, BH714_21890.
8) Sirohydrochlorin => Siroheme. Siroheme + 2 H+ <=> Fe2+ + Sirohydrochlorin (R02864, EC 4.99.1.4). Catalysed by uroporphyrin-III C-methyltransferase / precorrin-2 dehydrogenase / sirohydrochlorin ferrochelatase: BH714_13650, BH714_21890.

## Reaction sequence 9
1) Chorismate <=> 4-Hydroxybenzoate. Reaction R01302 (BH714_19035), as in step 1 of reaction sequence 5.
2) 4-Hydroxybenzoate + all-trans-Polyprenyl diphosphate => 4-Hydroxy-3-polyprenylbenzoate. Reaction R05000 (BH714_19040), as in step 2 of reaction sequence 5.
3) 4-Hydroxy-3-polyprenylbenzoate => 2-Polyprenylphenol. Reaction R04985 (BH714_23285, BH714_11990, BH714_21975), as in step 3 of reaction sequence 5.
4) 2-Polyprenylphenol => 2-Polyprenyl-6-hydroxyphenol. 2-Polyprenylphenol + Prephenate + Acceptor <=> 2-Polyprenyl-6-hydroxyphenol + Phenylpyruvate + CO2 + Reduced acceptor (R13439, EC 1.97.1.15). Catalysed by 2-(all-trans-polyprenyl)phenol 6-hydroxylase (prephenate) UbiU: BH714_20000; 2-(all-trans-polyprenyl)phenol 6-hydroxylase (prephenate) UbiV: BH714_19995.
5) 2-Polyprenyl-6-hydroxyphenol => 2-Polyprenyl-6-methoxyphenol. Reaction R08769 (BH714_11660), as in step 5 of reaction sequence 5.
6) 2-Polyprenyl-6-methoxyphenol => 2-Methoxy-6-all-trans-polyprenyl-1,4-benzoquinol. 2-Polyprenyl-6-methoxyphenol + Prephenate + Acceptor <=> 2-Methoxy-6-all-trans-polyprenyl-1,4-benzoquinol + Phenylpyruvate + CO2 + Reduced acceptor (R13440, EC 1.97.1.15). Catalysed by 2-(all-trans-polyprenyl)phenol 6-hydroxylase (prephenate) UbiU: BH714_20000; 2-(all-trans-polyprenyl)phenol 6-hydroxylase (prephenate) UbiV: BH714_19995.
7) 2-Methoxy-6-all-trans-polyprenyl-1,4-benzoquinol => 5-Methoxy-2-methyl-3-(all-trans-polyprenyl)benzene-1,4-diol. Reaction R09737 (BH714_23245), as in step 7 of reaction sequence 5.

Name of this pathway: Biosynthesis of cofactors - Enterobacter ludwigii EN-119
KEGG pathway elg01240
Class: Pathway map
